Pathway: Vancomycin resistance - Streptococcus agalactiae GD201008-001 (serotype Ia)
KEGG pathway sgc01502
Organism: Streptococcus agalactiae GD201008-001 (serotype Ia) (Prokaryotes > Bacteria > Bacilli > Streptococcus)
Projected from a reference pathway through KEGG orthologs, so not all of it need apply to this organism.
Class: Human Diseases > Drug resistance: antimicrobial

Vancomycin (VCM) is a glycopeptide antibiotic agent that inhibits the synthesis of peptidolgycan in the production of bacterial cell walls. It is active in most Gram-positive bacteria and acts by binding to the D-Ala-D-Ala C-terminus of pentapeptide, thus blocking the addition of subunits to the peptidoglycan backbone. The resistance to VCM was first described among enterococci in the late 1980s in Europe. Subsequently, vancomycin-resistant enteococci (VRE) have been observed in many countries. The genes encoding resistance are carried on plasmids that can tranfer themselves from cell to cell and on tranponsons that can jump from plamids to the chromosome. Up to now, at least six resistance operon types are characterized, namely VanA, VanB, VanC, VanD, VanE and VanG. The VanA and VanB operons are detected on plasmids or in the chromosome, whereas the rest are found in the chromosome. In addition, Streptomyces, which is non-pathogenic, non-glycopeptide-producing actinomycete, also shows high-level resistance to VCM. In Streptomyces, novel genes (vanK and vanJ) are characterized with no counterparts found in the resistance clusters of pathogenic bacteria. The expression of vancomycin resistance pathway is induced by the VanS-VanR two component system, and D-Ala-D-Lac or D-Ala-D-Ser dipsipeptides are formed in place of D-Ala-D-Ala dipeptide. Thus, VCM cannot bind to pentadepsipeptide[D-Lac] or pentadepsipeptide[D-Ser]. The D-Ala-D-Lac variation shows high levels of resistance to VCM, especially in VanA type, wheras the D-Ala-D-Ser variation shows low levels of resistance. The modified pepidoglycan can interact with cross-linking enzymes (PBPs), thus cell wall is successfully formed.

Genes
* mraY (A964_0296): phospho-N-acetylmuramoyl-pentapeptide-transferase [K01000; EC 2.7.8.13]
* alr (A964_1588): alanine racemase [K01775; EC 5.1.1.1]
* ddl (A964_0769): D-alanyl-alanine synthetase A [K01921; EC 6.3.2.4]
* murF (A964_0770): UDP-N-acetylmuramoyl-tripeptide--D-alanyl-D-alanine ligase [K01929; EC 6.3.2.10]
* murG (A964_0506): undecaprenyldiphospho-muramoylpentapeptide beta-N-acetylglucosaminyltransferase [K02563; EC 2.4.1.227]
* A964_0096: D-alanyl-D-alanine carboxypeptidase [K07260; EC 3.4.17.14]
* A964_1264: surface antigen-like protein [K07260; EC 3.4.17.14]
